A KEGG organism pathway
Organism: Aeropyrum camini (Prokaryotes > Archaea > Thermoproteota > Aeropyrum)
Derived from the reference map by orthology, which does not show that the pathway is active here.
Only part of this genome's gene assignments is listed here. (part 1 of 3)

Reaction sequence 1:
1. Oxaloacetate <=> Phosphoenolpyruvate. ATP + Oxaloacetate <=> ADP + Phosphoenolpyruvate + CO2 (R00341, EC 4.1.1.49). Catalysed by phosphoenolpyruvate carboxykinase (ATP): pckA (ACAM_0023).
2. Phosphoenolpyruvate <=> 2-Phospho-D-glycerate. 2-Phospho-D-glycerate <=> Phosphoenolpyruvate + H2O (R00658, EC 4.2.1.11). Catalysed by enolase 1/2/3: eno (ACAM_1543).
3. 2-Phospho-D-glycerate <=> 3-Phospho-D-glycerate (R01518, EC 5.4.2.12). Catalysed by 2,3-bisphosphoglycerate-independent phosphoglycerate mutase: apgM (ACAM_1014).
4. 3-Phospho-D-glycerate <=> 3-Phospho-D-glyceroyl phosphate. ATP + 3-Phospho-D-glycerate <=> ADP + 3-Phospho-D-glyceroyl phosphate (R01512, EC 2.7.2.3). Catalysed by phosphoglycerate kinase: pgk (ACAM_0135).
5. 3-Phospho-D-glyceroyl phosphate <=> D-Glyceraldehyde 3-phosphate. D-Glyceraldehyde 3-phosphate + Orthophosphate + NAD+ <=> 3-Phospho-D-glyceroyl phosphate + NADH + H+ (R01061, EC 1.2.1.59). Catalysed by glyceraldehyde-3-phosphate dehydrogenase (NAD(P)+) (phosphorylating): ACAM_0134. Alternatively: D-Glyceraldehyde 3-phosphate + Orthophosphate + NADP+ <=> 3-Phospho-D-glyceroyl phosphate + NADPH + H+ (R01063, EC 1.2.1.59). Catalysed by glyceraldehyde-3-phosphate dehydrogenase (NAD(P)+) (phosphorylating): ACAM_0134.
6. D-Glyceraldehyde 3-phosphate <=> Glycerone phosphate (R01015, EC 5.3.1.1). Catalysed by triosephosphate isomerase (TIM): tpiA (ACAM_0966).
7. Glycerone phosphate + D-Glyceraldehyde 3-phosphate <=> D-Fructose 1,6-bisphosphate. D-Fructose 1,6-bisphosphate <=> Glycerone phosphate + D-Glyceraldehyde 3-phosphate (R01068, EC 4.1.2.13). Catalysed by fructose 1,6-bisphosphate aldolase/phosphatase: fbpA (ACAM_0713); fructose-bisphosphate aldolase, class I: fba (ACAM_0006).
8. D-Fructose 1,6-bisphosphate <=> D-Fructose 6-phosphate. D-Fructose 1,6-bisphosphate + H2O <=> D-Fructose 6-phosphate + Orthophosphate (R00762, EC 3.1.3.11). Catalysed by fructose 1,6-bisphosphate aldolase/phosphatase: fbpA.

Reaction sequence 2 (genes listed for only part of it):
1. Acetyl-CoA <=> Acetoacetyl-CoA. 2 Acetyl-CoA <=> CoA + Acetoacetyl-CoA (R00238, EC 2.3.1.9). Catalysed by acetyl-CoA C-acetyltransferase: ACAM_0606, ACAM_1319, ACAM_1496, ACAM_1497.
2. Acetoacetyl-CoA + Acetyl-CoA <=> (S)-3-Hydroxy-3-methylglutaryl-CoA. (S)-3-Hydroxy-3-methylglutaryl-CoA + CoA <=> Acetyl-CoA + H2O + Acetoacetyl-CoA (R01978, EC 2.3.3.10). Catalysed by hydroxymethylglutaryl-CoA synthase: ACAM_1177.
3. (S)-3-Hydroxy-3-methylglutaryl-CoA <=> (R)-Mevalonate. (R)-Mevalonate + CoA + 2 NADP+ <=> (S)-3-Hydroxy-3-methylglutaryl-CoA + 2 NADPH + 2 H+ (R02082, EC 1.1.1.34). Catalysed by hydroxymethylglutaryl-CoA reductase (NADPH): hmgA (ACAM_1174).
4. (R)-Mevalonate <=> (R)-5-Phosphomevalonate. ATP + (R)-Mevalonate <=> ADP + (R)-5-Phosphomevalonate (R02245, EC 2.7.1.36). Catalysed by mevalonate kinase: mvk (ACAM_1531).
5. (R)-5-Phosphomevalonate <=> trans-Anhydromevalonate 5-phosphate. (R)-5-Phosphomevalonate <=> trans-Anhydromevalonate 5-phosphate + H2O (R12894, EC 4.2.1.182). Catalysed by phosphomecalonate degydratase small subunit: ACAM_1308; phosphomecalonate degydratase large subunit: ACAM_1307.
6. trans-Anhydromevalonate 5-phosphate <=> Isopentenyl phosphate. trans-Anhydromevalonate 5-phosphate <=> Isopentenyl phosphate + CO2 (R12895, EC 4.1.1.126). Catalysed by flavin prenyltransferase: ACAM_1033; anhydromevalonate phosphate decarboxylase: ACAM_1300.
7. From the product of step 3: (R)-Mevalonate <=> (R)-Mevalonate 3-phosphate. Reaction R10779.
8. (R)-Mevalonate 3-phosphate <=> (R)-Mevalonate 3,5-bisphosphate. Reaction R10780.
9. (R)-Mevalonate 3,5-bisphosphate <=> Isopentenyl phosphate. Reaction R10781.
10. Isopentenyl phosphate <=> Isopentenyl diphosphate. ATP + Isopentenyl phosphate <=> ADP + Isopentenyl diphosphate (R10093, EC 2.7.4.26). Catalysed by isopentenyl phosphate kinase: ACAM_1109.
11. Isopentenyl diphosphate <=> Dimethylallyl diphosphate (R01123, EC 5.3.3.2). Catalysed by isopentenyl-diphosphate Delta-isomerase: fni (ACAM_1108).

Reaction sequence 3:
1. Oxaloacetate + Acetyl-CoA <=> Citrate. Citrate + CoA <=> Acetyl-CoA + H2O + Oxaloacetate (R00351, EC 2.3.3.5). Catalysed by 2-methylcitrate synthase: gltA (ACAM_1071).
2. Citrate <=> Isocitrate. Citrate <=> cis-Aconitate + H2O (R01325, EC 4.2.1.3). Catalysed by aconitate hydratase A / 2-methylisocitrate dehydratase: citB (ACAM_1017). Then: Isocitrate <=> cis-Aconitate + H2O (R01900, EC 4.2.1.3). Catalysed by aconitate hydratase A / 2-methylisocitrate dehydratase: citB. Alternatively: Citrate <=> Isocitrate (R01324, EC 4.2.1.3). Catalysed by aconitate hydratase A / 2-methylisocitrate dehydratase: citB.
3. Isocitrate <=> 2-Oxoglutarate. Isocitrate + NADP+ <=> Oxalosuccinate + NADPH + H+ (R01899, EC 1.1.1.42). Catalysed by isocitrate dehydrogenase: ACAM_0511. Then: Oxalosuccinate <=> 2-Oxoglutarate + CO2 (R00268, EC 1.1.1.42). Catalysed by isocitrate dehydrogenase: ACAM_0511. Alternatively: Isocitrate + NADP+ <=> 2-Oxoglutarate + CO2 + NADPH + H+ (R00267, EC 1.1.1.42). Catalysed by isocitrate dehydrogenase: ACAM_0511.

Reaction sequence 4 (genes listed for only part of it):
1. 2-Oxoglutarate + Enzyme N6-(lipoyl)lysine => [Dihydrolipoyllysine-residue succinyltransferase] S-succinyldihydrolipoyllysine. Reaction R00621 then R03316 or R01700.
2. [Dihydrolipoyllysine-residue succinyltransferase] S-succinyldihydrolipoyllysine => Succinyl-CoA + Enzyme N6-(dihydrolipoyl)lysine. Reaction R02570.
3. Enzyme N6-(dihydrolipoyl)lysine <=> Enzyme N6-(lipoyl)lysine. Enzyme N6-(dihydrolipoyl)lysine + NAD+ <=> Enzyme N6-(lipoyl)lysine + NADH + H+ (R07618, EC 1.8.1.4). Catalysed by dihydrolipoyl dehydrogenase: pdhD (ACAM_1046).
Alternative to steps 1-2: 2-Oxoglutarate <=> Succinyl-CoA. 2 Reduced ferredoxin + Succinyl-CoA + CO2 + 2 H+ <=> 2 Oxidized ferredoxin + 2-Oxoglutarate + CoA (R01197, EC 1.2.7.11, 1.2.7.3). Catalysed by 2-oxoglutarate/2-oxoacid ferredoxin oxidoreductase subunit beta: ACAM_1332.
4. Succinyl-CoA <=> Succinate. ATP + Succinate + CoA <=> ADP + Orthophosphate + Succinyl-CoA (R00405, EC 6.2.1.5). Catalysed by succinyl-CoA synthetase alpha subunit: sucD (ACAM_0694); succinyl-CoA synthetase beta subunit: sucC (ACAM_0693). Alternatively: Succinyl-CoA + Acetate <=> Acetyl-CoA + Succinate (R10343, EC 2.8.3.18). Catalysed by succinyl-CoA:acetate CoA-transferase: ACAM_0233.
5. Succinate <=> Fumarate. Quinone + Succinate <=> Hydroquinone + Fumarate (R02164, EC 1.3.5.1). Catalysed by succinate dehydrogenase flavoprotein subunit: sdhA (ACAM_0622); succinate dehydrogenase iron-sulfur subunit: sdhB (ACAM_0619); succinate dehydrogenase cytochrome b subunit: sdhC (ACAM_0621); succinate dehydrogenase membrane anchor subunit: sdhD (ACAM_0620).
6. Fumarate <=> (S)-Malate. (S)-Malate <=> Fumarate + H2O (R01082, EC 4.2.1.2). Catalysed by fumarate hydratase, class II: fumC (ACAM_1137).
7. (S)-Malate <=> Oxaloacetate. (S)-Malate + NAD+ <=> Oxaloacetate + NADH + H+ (R00342, EC 1.1.1.37). Catalysed by malate dehydrogenase: mdh (ACAM_0497).

Reaction sequence 5 (genes listed for only part of it):
1. Oxaloacetate + Propanoyl-CoA <=> 2-Methylcitrate. 2-Methylcitrate + CoA <=> Propanoyl-CoA + Oxaloacetate + H2O (R00931, EC 2.3.3.5). Catalysed by 2-methylcitrate synthase: gltA.
2. 2-Methylcitrate <=> 2-Methyl-trans-aconitate. Reaction R11263.
3. 2-Methyl-trans-aconitate <=> (Z)-But-2-ene-1,2,3-tricarboxylate. Reaction R11264.
Alternative to steps 2-3: 2-Methylcitrate <=> (Z)-But-2-ene-1,2,3-tricarboxylate. 2-Methylcitrate <=> (Z)-But-2-ene-1,2,3-tricarboxylate + H2O (R04424, EC 4.2.1.79). Catalysed by 2-methylcitrate dehydratase: prpD (ACAM_1343).
4. (Z)-But-2-ene-1,2,3-tricarboxylate <=> (2S,3R)-3-Hydroxybutane-1,2,3-tricarboxylate. (2S,3R)-3-Hydroxybutane-1,2,3-tricarboxylate <=> (Z)-But-2-ene-1,2,3-tricarboxylate + H2O (R04425, EC 4.2.1.99). Catalysed by aconitate hydratase A / 2-methylisocitrate dehydratase: citB.
5. (2S,3R)-3-Hydroxybutane-1,2,3-tricarboxylate <=> Succinate. (2S,3R)-3-Hydroxybutane-1,2,3-tricarboxylate <=> Pyruvate + Succinate (R00409, EC 4.1.3.30). Catalysed by methylisocitrate lyase: ACAM_0170.
6. Succinate <=> Fumarate. Reaction R02164 (sdhA, sdhB, sdhC, sdhD), as in step 5 of reaction sequence 4.
7. Fumarate <=> (S)-Malate. Reaction R01082 (fumC), as in step 6 of reaction sequence 4.
8. (S)-Malate <=> Oxaloacetate. Reaction R00342 (mdh), as in step 7 of reaction sequence 4.

Reaction sequence 6:
1. Chorismate <=> Anthranilate. Chorismate + Ammonia <=> Anthranilate + Pyruvate + H2O (R00985, EC 4.1.3.27). Catalysed by anthranilate synthase component I: ACAM_0033; anthranilate synthase component II: ACAM_0034. Alternatively: Chorismate + L-Glutamine <=> Anthranilate + Pyruvate + L-Glutamate (R00986, EC 4.1.3.27). Catalysed by anthranilate synthase component I: ACAM_0033; anthranilate synthase component II: ACAM_0034.
2. Anthranilate <=> N-(5-Phospho-D-ribosyl)anthranilate. N-(5-Phospho-D-ribosyl)anthranilate + Diphosphate <=> Anthranilate + 5-Phospho-alpha-D-ribose 1-diphosphate (R01073, EC 2.4.2.18). Catalysed by anthranilate phosphoribosyltransferase: ACAM_0032.
3. N-(5-Phospho-D-ribosyl)anthranilate <=> 1-(2-Carboxyphenylamino)-1-deoxy-D-ribulose 5-phosphate (R03509, EC 5.3.1.24). Catalysed by phosphoribosylanthranilate isomerase: ACAM_0029.
4. 1-(2-Carboxyphenylamino)-1-deoxy-D-ribulose 5-phosphate <=> Indoleglycerol phosphate. 1-(2-Carboxyphenylamino)-1-deoxy-D-ribulose 5-phosphate <=> Indoleglycerol phosphate + CO2 + H2O (R03508, EC 4.1.1.48). Catalysed by indole-3-glycerol phosphate synthase: ACAM_0028.
5. Indoleglycerol phosphate <=> L-Tryptophan. L-Serine + Indoleglycerol phosphate <=> L-Tryptophan + D-Glyceraldehyde 3-phosphate + H2O (R02722, EC 4.2.1.20). Catalysed by tryptophan synthase alpha chain: ACAM_0031; tryptophan synthase beta chain: ACAM_0030, trpB (ACAM_1452).

Reaction sequence 7:
1. L-Aspartate <=> 4-Phospho-L-aspartate. ATP + L-Aspartate <=> ADP + 4-Phospho-L-aspartate (R00480, EC 2.7.2.4). Catalysed by aspartate kinase: lysC (ACAM_0728).
2. 4-Phospho-L-aspartate <=> L-Aspartate 4-semialdehyde. L-Aspartate 4-semialdehyde + Orthophosphate + NADP+ <=> 4-Phospho-L-aspartate + NADPH + H+ (R02291, EC 1.2.1.11). Catalysed by aspartate-semialdehyde dehydrogenase: asd (ACAM_0729).
3. L-Aspartate 4-semialdehyde <=> L-Homoserine. L-Homoserine + NAD+ <=> L-Aspartate 4-semialdehyde + NADH + H+ (R01773, EC 1.1.1.3). Catalysed by homoserine dehydrogenase: hom (ACAM_0730). Alternatively: L-Homoserine + NADP+ <=> L-Aspartate 4-semialdehyde + NADPH + H+ (R01775, EC 1.1.1.3). Catalysed by homoserine dehydrogenase: hom.
4. L-Homoserine <=> O-Phospho-L-homoserine. ATP + L-Homoserine <=> ADP + O-Phospho-L-homoserine (R01771, EC 2.7.1.39). Catalysed by homoserine kinase: thrB (ACAM_1288).
5. O-Phospho-L-homoserine <=> L-Threonine. O-Phospho-L-homoserine + H2O <=> L-Threonine + Orthophosphate (R01466, EC 4.2.3.1). Catalysed by threonine synthase: thrC (ACAM_0936), thrC (ACAM_1431).

Reaction sequence 8:
1. L-2-Aminoadipate <=> LysW-gamma-L-alpha-aminoadipate. L-2-Aminoadipate + alpha-Aminoadipate carrier protein LysW + ATP <=> LysW-gamma-L-alpha-aminoadipate + ADP + Orthophosphate (R09775, EC 6.3.2.43). Catalysed by [lysine-biosynthesis-protein LysW]---L-2-aminoadipate ligase: lysX (ACAM_0923).
2. LysW-gamma-L-alpha-aminoadipate <=> LysW-gamma-L-alpha-aminoadipyl 6-phosphate. LysW-gamma-L-alpha-aminoadipate + ATP <=> LysW-gamma-L-alpha-aminoadipyl 6-phosphate + ADP (R09776, EC 2.7.2.17). Catalysed by [amino group carrier protein]-L-2-aminoadipate/L-glutamate 6-kinase: lysZ (ACAM_0920).
3. LysW-gamma-L-alpha-aminoadipyl 6-phosphate <=> LysW-gamma-L-alpha-aminoadipate 6-semialdehyde. LysW-gamma-L-alpha-aminoadipyl 6-phosphate + NADPH + H+ <=> LysW-gamma-L-alpha-aminoadipate 6-semialdehyde + NADP+ + Orthophosphate (R09777, EC 1.2.1.103). Catalysed by [amino group carrier protein]-6-phospho-L-2-aminoadipate/5-phospho-L-glutamate reductase: ACAM_0921.
4. LysW-gamma-L-alpha-aminoadipate 6-semialdehyde <=> LysW-gamma-L-lysine. LysW-gamma-L-alpha-aminoadipate 6-semialdehyde + L-Glutamate <=> LysW-gamma-L-lysine + 2-Oxoglutarate (R09778, EC 2.6.1.118). Catalysed by [amino-group carrier protein]-gamma-(L-lysyl/L-ornithyl)-L-glutamate aminotransferase: lysJ (ACAM_0924).
5. LysW-gamma-L-lysine <=> L-Lysine. LysW-gamma-L-lysine + H2O <=> L-Lysine + alpha-Aminoadipate carrier protein LysW (R09779, EC 3.5.1.130). Catalysed by [amino group carrier protein]-lysine/ornithine hydrolase: lysK (ACAM_0925).

Reaction sequence 9:
1. UMP <=> UDP. ATP + UMP <=> ADP + UDP (R00158, EC 2.7.4.22). Catalysed by uridylate kinase: pyrH (ACAM_0290).
2. UDP <=> UTP. ATP + UDP <=> ADP + UTP (R00156, EC 2.7.4.6). Catalysed by nucleoside-diphosphate kinase: ndk (ACAM_1491).
3. UTP <=> CTP. ATP + UTP + Ammonia <=> ADP + Orthophosphate + CTP (R00571, EC 6.3.4.2). Catalysed by CTP synthase: pyrG (ACAM_1006). Alternatively: ATP + UTP + L-Glutamine + H2O <=> ADP + Orthophosphate + CTP + L-Glutamate (R00573, EC 6.3.4.2). Catalysed by CTP synthase: pyrG.
4. CTP <=> CDP. ATP + CDP <=> ADP + CTP (R00570, EC 2.7.4.6). Catalysed by nucleoside-diphosphate kinase: ndk.

Reaction sequence 10:
1. GTP <=> (8S)-3',8-Cyclo-7,8-dihydroguanosine 5'-triphosphate. GTP + S-Adenosyl-L-methionine + Reduced acceptor <=> (8S)-3',8-Cyclo-7,8-dihydroguanosine 5'-triphosphate + 5'-Deoxyadenosine + L-Methionine + Acceptor (R09394, EC 4.1.99.22). Catalysed by GTP 3',8-cyclase: moaA (ACAM_0372).
2. (8S)-3',8-Cyclo-7,8-dihydroguanosine 5'-triphosphate <=> Precursor Z. (8S)-3',8-Cyclo-7,8-dihydroguanosine 5'-triphosphate + H2O <=> Precursor Z + Diphosphate (R11372, EC 4.6.1.17). Catalysed by cyclic pyranopterin monophosphate synthase: moaC (ACAM_0853).
3. Precursor Z <=> Molybdopterin. Precursor Z + 2 Thiocarboxy-[sulfur-carrier protein] <=> Molybdopterin + 2 Sulfur-carrier protein (R09395, EC 2.8.1.12). Catalysed by MoaE-MoaD fusion protein: ACAM_0463.
4. Molybdopterin <=> Adenylated molybdopterin. ATP + Molybdopterin <=> Diphosphate + Adenylated molybdopterin (R09726, EC 2.7.7.75). Catalysed by molybdopterin adenylyltransferase: mogA (ACAM_0058).
5. Adenylated molybdopterin <=> Molybdoenzyme molybdenum cofactor. Adenylated molybdopterin + Molybdate <=> Molybdoenzyme molybdenum cofactor + AMP + H2O (R09735, EC 2.10.1.1). Catalysed by molybdopterin molybdotransferase: moeA (ACAM_0137), moeA (ACAM_0329).

Reaction sequence 11:
1. L-Methionine <=> S-Adenosyl-L-methionine. Orthophosphate + Diphosphate + S-Adenosyl-L-methionine <=> ATP + L-Methionine + H2O (R00177, EC 2.5.1.6). Catalysed by S-adenosylmethionine synthetase: mat (ACAM_1002).
2. S-Adenosyl-L-methionine <=> S-Adenosyl-L-homocysteine. S-Adenosyl-L-methionine + DNA cytosine <=> S-Adenosyl-L-homocysteine + 5-Methylcytosine in DNA (R04858, EC 2.1.1.37). Catalysed by DNA (cytosine-5)-methyltransferase 1: ACAM_1258.
3. S-Adenosyl-L-homocysteine <=> L-Homocysteine. S-Adenosyl-L-homocysteine + H2O <=> Adenosine + L-Homocysteine (R00192, EC 3.13.2.1). Catalysed by adenosylhomocysteinase: ahcY (ACAM_0475).
4. L-Serine + L-Homocysteine <=> L-Cystathionine. L-Serine + L-Homocysteine <=> L-Cystathionine + H2O (R01290, EC 4.2.1.22). Catalysed by cystathionine beta-synthase: ACAM_0775; cysteine synthase / O-phosphoserine sulfhydrylase / cystathionine beta-synthase: cysK (ACAM_0997).

Reaction sequence 12:
1. Glycine + Lipoylprotein <=> [Protein]-S8-aminomethyldihydrolipoyllysine + CO2 (R03425, EC 1.4.4.2). Catalysed by glycine cleavage system P protein (glycine dehydrogenase) subunit 1: gcvPA (ACAM_1328); glycine cleavage system P protein (glycine dehydrogenase) subunit 2: gcvPB (ACAM_1327).
2. [Protein]-S8-aminomethyldihydrolipoyllysine + Tetrahydrofolate <=> Dihydrolipoylprotein + 5,10-Methylenetetrahydrofolate + Ammonia (R04125, EC 2.1.2.10). Catalysed by glycine cleavage system T protein (aminomethyltransferase): gcvT (ACAM_1061).
3. Dihydrolipoylprotein <=> Lipoylprotein. Dihydrolipoylprotein + NAD+ <=> Lipoylprotein + NADH + H+ (R03815, EC 1.8.1.4). Catalysed by dihydrolipoyl dehydrogenase: pdhD.
4. From the substrate of step 2: Glycine + Tetrahydrofolate <=> Ammonia + 5,10-Methylenetetrahydrofolate. Glycine + Tetrahydrofolate + NAD+ <=> 5,10-Methylenetetrahydrofolate + Ammonia + CO2 + NADH + H+ (R01221, EC 1.4.1.27). Catalysed by glycine cleavage system P protein (glycine dehydrogenase) subunit 1: gcvPA; glycine cleavage system P protein (glycine dehydrogenase) subunit 2: gcvPB; dihydrolipoyl dehydrogenase: pdhD; glycine cleavage system T protein (aminomethyltransferase): gcvT; glycine cleavage system H protein: gcvH (ACAM_0623).

Reaction sequence 13:
1. Dimethylallyl diphosphate + Isopentenyl diphosphate <=> Geranyl diphosphate. Dimethylallyl diphosphate + Isopentenyl diphosphate <=> Diphosphate + Geranyl diphosphate (R01658, EC 2.5.1.1). Catalysed by geranylgeranyl diphosphate synthase, type I: fgs (ACAM_1107).
2. Geranyl diphosphate + Isopentenyl diphosphate <=> trans,trans-Farnesyl diphosphate. Geranyl diphosphate + Isopentenyl diphosphate <=> Diphosphate + trans,trans-Farnesyl diphosphate (R02003, EC 2.5.1.10). Catalysed by geranylgeranyl diphosphate synthase, type I: fgs.
3. trans,trans-Farnesyl diphosphate + Isopentenyl diphosphate <=> Geranylgeranyl diphosphate. trans,trans-Farnesyl diphosphate + Isopentenyl diphosphate <=> Diphosphate + Geranylgeranyl diphosphate (R02061, EC 2.5.1.29). Catalysed by geranylgeranyl diphosphate synthase, type I: fgs.

Reaction sequence 14:
1. D-Fructose 6-phosphate <=> D-arabino-Hex-3-ulose 6-phosphate. D-arabino-Hex-3-ulose 6-phosphate <=> D-Fructose 6-phosphate (R05339, EC 5.3.1.27). Catalysed by 6-phospho-3-hexuloisomerase: hxlB (ACAM_1213).
2. D-arabino-Hex-3-ulose 6-phosphate <=> D-Ribulose 5-phosphate. D-Ribulose 5-phosphate + Formaldehyde <=> D-arabino-Hex-3-ulose 6-phosphate (R05338, EC 4.1.2.43). Catalysed by 3-hexulose-6-phosphate synthase: hxlA (ACAM_0624).
3. D-Ribulose 5-phosphate <=> D-Ribose 5-phosphate. D-Ribose 5-phosphate <=> D-Ribulose 5-phosphate (R01056, EC 5.3.1.6). Catalysed by ribose 5-phosphate isomerase A: rpiA (ACAM_0493).

Reaction sequence 15:
1. Pyruvate + Thiamin diphosphate => 2-(alpha-Hydroxyethyl)thiamine diphosphate. Pyruvate + Thiamin diphosphate <=> 2-(alpha-Hydroxyethyl)thiamine diphosphate + CO2 (R00014, EC 1.2.4.1, 2.2.1.6). Catalysed by pyruvate dehydrogenase E1 component subunit alpha: pdhA (ACAM_1049); pyruvate dehydrogenase E1 component subunit beta: pdhB (ACAM_1048); acetolactate synthase I/II/III large subunit: ACAM_1581.
2. 2-(alpha-Hydroxyethyl)thiamine diphosphate + Enzyme N6-(lipoyl)lysine <=> [Dihydrolipoyllysine-residue acetyltransferase] S-acetyldihydrolipoyllysine + Thiamin diphosphate (R03270, EC 1.2.4.1). Catalysed by pyruvate dehydrogenase E1 component subunit alpha: pdhA; pyruvate dehydrogenase E1 component subunit beta: pdhB.
3. [Dihydrolipoyllysine-residue acetyltransferase] S-acetyldihydrolipoyllysine => Acetyl-CoA + Enzyme N6-(dihydrolipoyl)lysine. Acetyl-CoA + Enzyme N6-(dihydrolipoyl)lysine <=> CoA + [Dihydrolipoyllysine-residue acetyltransferase] S-acetyldihydrolipoyllysine (R02569, EC 2.3.1.12). Catalysed by pyruvate dehydrogenase E2 component (dihydrolipoyllysine-residue acetyltransferase): pdhC (ACAM_1047).
Alternative to steps 1-3: Pyruvate <=> Acetyl-CoA. Pyruvate + CoA + NAD+ <=> Acetyl-CoA + CO2 + NADH + H+ (R00209, EC 1.2.1.104). Catalysed by pyruvate dehydrogenase E1 component subunit alpha: pdhA; pyruvate dehydrogenase E1 component subunit beta: pdhB; dihydrolipoyl dehydrogenase: pdhD; pyruvate dehydrogenase E2 component (dihydrolipoyllysine-residue acetyltransferase): pdhC. Alternatively: 2 Reduced ferredoxin + Acetyl-CoA + CO2 + 2 H+ <=> 2 Oxidized ferredoxin + Pyruvate + CoA (R01196, EC 1.2.7.11). Catalysed by 2-oxoglutarate/2-oxoacid ferredoxin oxidoreductase subunit beta: ACAM_1332.
4. Enzyme N6-(dihydrolipoyl)lysine <=> Enzyme N6-(lipoyl)lysine. Reaction R07618 (pdhD), as in step 3 of reaction sequence 4.

Reaction sequence 16:
1. D-Fructose 6-phosphate <=> D-Mannose 6-phosphate. D-Mannose 6-phosphate <=> D-Fructose 6-phosphate (R00772, EC 5.3.1.8). Catalysed by glucose/mannose-6-phosphate isomerase: ACAM_0539.
2. D-Mannose 6-phosphate <=> D-Mannose 1-phosphate (R01818, EC 5.4.2.8). Catalysed by phosphomannomutase / phosphoglucomutase: ACAM_0238.
3. D-Mannose 1-phosphate <=> GDP-mannose. GTP + D-Mannose 1-phosphate <=> Diphosphate + GDP-mannose (R00885, EC 2.7.7.13). Catalysed by mannose-1-phosphate guanylyltransferase: ACAM_0193.

Reaction sequence 17 (genes listed for only part of it):
1. alpha-D-Glucose <=> alpha-D-Glucose 6-phosphate. ATP + alpha-D-Glucose <=> ADP + alpha-D-Glucose 6-phosphate (R01786, EC 2.7.1.2). Catalysed by glucokinase: ACAM_1310.
2. alpha-D-Glucose 6-phosphate <=> D-Fructose 6-phosphate (R13199, EC 5.3.1.9). Catalysed by glucose/mannose-6-phosphate isomerase: ACAM_0539.
3. D-Fructose 6-phosphate <=> D-Fructose 1,6-bisphosphate. Reaction R00756 or R05805.
4. D-Fructose 1,6-bisphosphate <=> Glycerone phosphate + D-Glyceraldehyde 3-phosphate. Reaction R01068 (fbpA, fba), as in step 7 of reaction sequence 1.
5. Glycerone phosphate <=> D-Glyceraldehyde 3-phosphate. Reaction R01015 (tpiA), as in step 6 of reaction sequence 1.
6. D-Glyceraldehyde 3-phosphate <=> 3-Phospho-D-glyceroyl phosphate. Reaction R01061 (ACAM_0134), as in step 5 of reaction sequence 1. Alternatively: Reaction R01063 (ACAM_0134), as in step 5 of reaction sequence 1.
7. 3-Phospho-D-glyceroyl phosphate <=> 3-Phospho-D-glycerate. Reaction R01512 (pgk), as in step 4 of reaction sequence 1.
8. 3-Phospho-D-glycerate <=> 2-Phospho-D-glycerate. Reaction R01518 (apgM), as in step 3 of reaction sequence 1.
9. 2-Phospho-D-glycerate <=> Phosphoenolpyruvate. Reaction R00658 (eno), as in step 2 of reaction sequence 1.
10. Phosphoenolpyruvate <=> Pyruvate. ATP + Pyruvate <=> ADP + Phosphoenolpyruvate (R00200, EC 2.7.1.40). Catalysed by pyruvate kinase: ACAM_0381.

Reaction sequence 18:
1. ADP <=> dADP. dADP + Thioredoxin disulfide + H2O <=> Thioredoxin + ADP (R02017, EC 1.17.4.1). Catalysed by ribonucleoside-diphosphate reductase alpha chain: ACAM_1285.
2. dADP <=> dATP. ATP + dADP <=> ADP + dATP (R01137, EC 2.7.4.6). Catalysed by nucleoside-diphosphate kinase: ndk.
3. New starting compound: GDP <=> dGDP. dGDP + Thioredoxin disulfide + H2O <=> GDP + Thioredoxin (R02019, EC 1.17.4.1). Catalysed by ribonucleoside-diphosphate reductase alpha chain: ACAM_1285.
4. dGDP <=> dGTP. ATP + dGDP <=> ADP + dGTP (R01857, EC 2.7.4.6). Catalysed by nucleoside-diphosphate kinase: ndk.
5. New starting compound: CDP <=> dCDP. dCDP + Thioredoxin disulfide + H2O <=> Thioredoxin + CDP (R02024, EC 1.17.4.1). Catalysed by ribonucleoside-diphosphate reductase alpha chain: ACAM_1285.
6. dCDP <=> dCTP. ATP + dCDP <=> ADP + dCTP (R02326, EC 2.7.4.6). Catalysed by nucleoside-diphosphate kinase: ndk.
7. New starting compound: UDP <=> dUDP. dUDP + Thioredoxin disulfide + H2O <=> Thioredoxin + UDP (R02018, EC 1.17.4.1). Catalysed by ribonucleoside-diphosphate reductase alpha chain: ACAM_1285.
8. dUDP <=> dUTP. ATP + dUDP <=> ADP + dUTP (R02331, EC 2.7.4.6). Catalysed by nucleoside-diphosphate kinase: ndk.

Reaction sequence 19 (genes listed for only part of it):
1. L-Aspartate <=> 4-Phospho-L-aspartate. Reaction R00480 (lysC), as in step 1 of reaction sequence 7.
2. 4-Phospho-L-aspartate <=> L-Aspartate 4-semialdehyde. Reaction R02291 (asd), as in step 2 of reaction sequence 7.
3. L-Aspartate 4-semialdehyde <=> L-Homoserine. Reaction R01773 (hom), as in step 3 of reaction sequence 7. Alternatively: Reaction R01775 (hom), as in step 3 of reaction sequence 7.
4. L-Homoserine <=> O-Succinyl-L-homoserine. Reaction R01777.
5. O-Succinyl-L-homoserine <=> L-Cystathionine. O-Succinyl-L-homoserine + L-Cysteine <=> L-Cystathionine + Succinate (R03260, EC 2.5.1.48). Catalysed by cystathionine gamma-synthase: metB (ACAM_1289).
6. From the product of step 3: L-Homoserine <=> O-Phospho-L-homoserine. Reaction R01771 (thrB), as in step 4 of reaction sequence 7.
7. O-Phospho-L-homoserine <=> L-Cystathionine. Reaction R13363.
8. L-Cystathionine <=> L-Homocysteine. Reaction R01286.
9. L-Homocysteine <=> L-Methionine. 5-Methyltetrahydropteroyltri-L-glutamate + L-Homocysteine <=> Tetrahydropteroyltri-L-glutamate + L-Methionine (R04405, EC 2.1.1.14). Catalysed by 5-methyltetrahydropteroyltriglutamate--homocysteine methyltransferase: metE (ACAM_1275), ACAM_1276.

Reaction sequence 20 (genes listed for only part of it):
1. L-Glutamyl-tRNA(Glu) <=> (S)-4-Amino-5-oxopentanoate. L-Glutamyl-tRNA(Glu) + NADPH + H+ <=> (S)-4-Amino-5-oxopentanoate + tRNA(Glu) + NADP+ (R04109, EC 1.2.1.70). Catalysed by glutamyl-tRNA reductase: hemA (ACAM_1439).
2. (S)-4-Amino-5-oxopentanoate <=> 5-Aminolevulinate. 5-Aminolevulinate <=> (S)-4-Amino-5-oxopentanoate (R02272, EC 5.4.3.8). Catalysed by glutamate-1-semialdehyde 2,1-aminomutase: hemL (ACAM_1334), hemL (ACAM_1441).
3. 5-Aminolevulinate <=> Porphobilinogen. 2 5-Aminolevulinate <=> Porphobilinogen + 2 H2O (R00036, EC 4.2.1.24). Catalysed by porphobilinogen synthase: hemB (ACAM_1442).
4. Porphobilinogen <=> Hydroxymethylbilane. 4 Porphobilinogen + H2O <=> Hydroxymethylbilane + 4 Ammonia (R00084, EC 2.5.1.61). Catalysed by hydroxymethylbilane synthase: hemC (ACAM_1440).
5. Hydroxymethylbilane <=> Uroporphyrinogen III. Hydroxymethylbilane <=> Uroporphyrinogen III + H2O (R03165, EC 4.2.1.75). Catalysed by uroporphyrinogen-III synthase: hemD (ACAM_0938).
6. Uroporphyrinogen III <=> Precorrin 2. 2 S-Adenosyl-L-methionine + Uroporphyrinogen III <=> 2 S-Adenosyl-L-homocysteine + Precorrin 2 (R03194, EC 2.1.1.107). Catalysed by uroporphyrin-III C-methyltransferase: cobA (ACAM_0180).
7. Precorrin 2 <=> Sirohydrochlorin. Precorrin 2 + NAD+ <=> Sirohydrochlorin + NADH + H+ (R03947, EC 1.3.1.76). Catalysed by precorrin-2 dehydrogenase: sirC (ACAM_0937).
8. Sirohydrochlorin <=> Siroheme. Reaction R02864.

Reaction sequence 21 (genes listed for only part of it):
1. 3-Methyl-2-oxobutanoic acid <=> 2-Dehydropantoate. 5,10-Methylenetetrahydrofolate + 3-Methyl-2-oxobutanoic acid + H2O <=> Tetrahydrofolate + 2-Dehydropantoate (R01226, EC 2.1.2.11). Catalysed by 3-methyl-2-oxobutanoate hydroxymethyltransferase: panB (ACAM_0501).
2. 2-Dehydropantoate <=> (R)-Pantoate. (R)-Pantoate + NADP+ <=> 2-Dehydropantoate + NADPH + H+ (R02472, EC 1.1.1.169). Catalysed by 2-dehydropantoate 2-reductase: panE (ACAM_0502).
3. (R)-Pantoate <=> (R)-4-Phosphopantoate. ATP + (R)-Pantoate <=> ADP + (R)-4-Phosphopantoate (R09378, EC 2.7.1.169). Catalysed by pantoate kinase: ACAM_1212.
4. (R)-4-Phosphopantoate <=> D-4'-Phosphopantothenate. ATP + (R)-4-Phosphopantoate + beta-Alanine <=> AMP + Diphosphate + D-4'-Phosphopantothenate (R09379, EC 6.3.2.36). Catalysed by 4-phosphopantoate---beta-alanine ligase: ACAM_1211.
5. D-4'-Phosphopantothenate <=> (R)-4'-Phosphopantothenoyl-L-cysteine. CTP + D-4'-Phosphopantothenate + L-Cysteine <=> CMP + Diphosphate + (R)-4'-Phosphopantothenoyl-L-cysteine (R04231, EC 6.3.2.5). Catalysed by phosphopantothenoylcysteine decarboxylase / phosphopantothenate---cysteine ligase: dfp (ACAM_1227).
6. (R)-4'-Phosphopantothenoyl-L-cysteine <=> Pantetheine 4'-phosphate. (R)-4'-Phosphopantothenoyl-L-cysteine <=> Pantetheine 4'-phosphate + CO2 (R03269, EC 4.1.1.36). Catalysed by phosphopantothenoylcysteine decarboxylase / phosphopantothenate---cysteine ligase: dfp.
7. Pantetheine 4'-phosphate <=> Dephospho-CoA. Reaction R03035.
8. Dephospho-CoA <=> CoA. GTP + Dephospho-CoA <=> GDP + CoA (R12608, EC 2.7.1.237). Catalysed by GTP-dependent dephospho-CoA kinase: ACAM_0194.

Reaction sequence 22 (genes listed for only part of it):
1. Phosphoenolpyruvate + D-Erythrose 4-phosphate <=> 2-Dehydro-3-deoxy-D-arabino-heptonate 7-phosphate. Phosphoenolpyruvate + D-Erythrose 4-phosphate + H2O <=> 2-Dehydro-3-deoxy-D-arabino-heptonate 7-phosphate + Orthophosphate (R01826, EC 2.5.1.54). Catalysed by 3-deoxy-7-phosphoheptulonate synthase: aroG (ACAM_0437).
2. 2-Dehydro-3-deoxy-D-arabino-heptonate 7-phosphate <=> 3-Dehydroquinate. 2-Dehydro-3-deoxy-D-arabino-heptonate 7-phosphate <=> 3-Dehydroquinate + Orthophosphate (R03083, EC 4.2.3.4). Catalysed by 3-dehydroquinate synthase: aroB (ACAM_0436).
3. 3-Dehydroquinate <=> 3-Dehydroshikimate. 3-Dehydroquinate <=> 3-Dehydroshikimate + H2O (R03084, EC 4.2.1.10). Catalysed by 3-dehydroquinate dehydratase I: aroD (ACAM_0435).
4. 3-Dehydroshikimate <=> Shikimate. Reaction R02413.
5. Shikimate <=> Shikimate 3-phosphate. ATP + Shikimate <=> ADP + Shikimate 3-phosphate (R02412, EC 2.7.1.71). Catalysed by shikimate kinase: aroK (ACAM_0433).
6. Shikimate 3-phosphate <=> 5-O-(1-Carboxyvinyl)-3-phosphoshikimate. Phosphoenolpyruvate + Shikimate 3-phosphate <=> Orthophosphate + 5-O-(1-Carboxyvinyl)-3-phosphoshikimate (R03460, EC 2.5.1.19). Catalysed by 3-phosphoshikimate 1-carboxyvinyltransferase: aroA (ACAM_0432), aroA (ACAM_0883).
7. 5-O-(1-Carboxyvinyl)-3-phosphoshikimate <=> Chorismate. 5-O-(1-Carboxyvinyl)-3-phosphoshikimate <=> Chorismate + Orthophosphate (R01714, EC 4.2.3.5). Catalysed by chorismate synthase: aroC (ACAM_0431).

Reaction sequence 23:
1. UDP <=> dUDP. Reaction R02018 (ACAM_1285), as in step 7 of reaction sequence 18.
2. dUDP <=> dUTP. Reaction R02331 (ndk), as in step 8 of reaction sequence 18.
3. dUTP <=> dUMP. dUTP + H2O <=> dUMP + Diphosphate (R02100, EC 3.6.1.23). Catalysed by dUTP diphosphatase: dut (ACAM_0052).
4. dUMP <=> dTMP. 5,10-Methylenetetrahydrofolate + dUMP + NADPH + H+ <=> Tetrahydrofolate + dTMP + NADP+ (R06613, EC 2.1.1.148). Catalysed by thymidylate synthase (FAD): thyX (ACAM_1286).
5. dTMP <=> dTDP. ATP + dTMP <=> ADP + dTDP (R02094, EC 2.7.4.9). Catalysed by dTMP kinase: tmk (ACAM_1309).
6. dTDP <=> dTTP. ATP + dTDP <=> ADP + dTTP (R02093, EC 2.7.4.6). Catalysed by nucleoside-diphosphate kinase: ndk.

Reaction sequence 24 (genes listed for only part of it):
1. L-Glutamine <=> Carbamoyl phosphate. Reaction R00575.
2. Carbamoyl phosphate <=> N-Carbamoyl-L-aspartate. Carbamoyl phosphate + L-Aspartate <=> Orthophosphate + N-Carbamoyl-L-aspartate (R01397, EC 2.1.3.2). Catalysed by aspartate carbamoyltransferase catalytic subunit: pyrB (ACAM_1043); aspartate carbamoyltransferase regulatory subunit: pyrI (ACAM_1042).
3. N-Carbamoyl-L-aspartate <=> (S)-Dihydroorotate. (S)-Dihydroorotate + H2O <=> N-Carbamoyl-L-aspartate (R01993, EC 3.5.2.3). Catalysed by dihydroorotase: pyrC (ACAM_0200).
4. (S)-Dihydroorotate <=> Orotate. (S)-Dihydroorotate + NAD+ <=> Orotate + H+ + NADH (R01869, EC 1.3.1.14). Catalysed by dihydroorotate dehydrogenase (NAD+) catalytic subunit: pyrD (ACAM_0199).
5. Orotate + 5-Phospho-alpha-D-ribose 1-diphosphate <=> Orotidine 5'-phosphate. Orotidine 5'-phosphate + Diphosphate <=> Orotate + 5-Phospho-alpha-D-ribose 1-diphosphate (R01870, EC 2.4.2.10). Catalysed by orotate phosphoribosyltransferase: pyrE (ACAM_1477).
6. Orotidine 5'-phosphate <=> UMP. Orotidine 5'-phosphate <=> UMP + CO2 (R00965, EC 4.1.1.23). Catalysed by orotidine-5'-phosphate decarboxylase: pyrF (ACAM_1476).

Reaction sequence 25 (genes listed for only part of it):
1. GTP <=> 2,5-Diamino-6-(5-phospho-D-ribosylamino)pyrimidin-4(3H)-one. Reaction R00425.

Name of this pathway: Metabolic pathways - Aeropyrum camini
KEGG pathway acj01100
Class: Pathway map
